Aliivibrio_sp_A37_bc81_testmultiplegenomes (TheMEMOLab/SalmonMicrobialGenomeAtlas_SMGA): Reactions with no subsystem
Organism: an organism or community that the file does not name
18 reactions and 32 genes.

1. arsenate reductase (ASR), EC 1.20.4.1
   arsenate + 2 Reduced glutathione → arsenite + Oxidized glutathione + H2O  (cytosol)
   Genes: Aliivibrio_sp._A37_bc81__testmultiplegenomes.RAST.CDS.1065

2. ATP synthase (four protons for one ATP) (ATPS4r), EC 3.6.3.14
   ADP [cytosol] + 4 H+ [extracellular space] + phosphate [cytosol] ⇌ ATP [cytosol] + H2O [cytosol] + 3 H+ [cytosol]
   Genes: Aliivibrio_sp._A37_bc81__testmultiplegenomes.RAST.CDS.2036 or Aliivibrio_sp._A37_bc81__testmultiplegenomes.RAST.CDS.2037 or (Aliivibrio_sp._A37_bc81__testmultiplegenomes.RAST.CDS.2034 and Aliivibrio_sp._A37_bc81__testmultiplegenomes.RAST.CDS.2031 and Aliivibrio_sp._A37_bc81__testmultiplegenomes.RAST.CDS.2039 and Aliivibrio_sp._A37_bc81__testmultiplegenomes.RAST.CDS.2033 and Aliivibrio_sp._A37_bc81__testmultiplegenomes.RAST.CDS.2035 and Aliivibrio_sp._A37_bc81__testmultiplegenomes.RAST.CDS.2032) or Aliivibrio_sp._A37_bc81__testmultiplegenomes.RAST.CDS.2038

3. formaldehyde glutathione ligase (spontaneous) (FALGTHLs), EC 4.4.1.22
   formaldehyde + Reduced glutathione ⇌ hydroxymethylglutathione  (cytosol)
   Genes: Aliivibrio_sp._A37_bc81__testmultiplegenomes.RAST.CDS.3753

4. formate dehydrogenase (quinone-8: 2 protons) (FDH2), EC 1.2.2.1
   Formate [cytosol] + 3 H+ [cytosol] + Ubiquinone-8 [cytosol] → CO2 [cytosol] + 2 H+ [extracellular space] + Ubiquinol-8 [cytosol]
   Genes: Aliivibrio_sp._A37_bc81__testmultiplegenomes.RAST.CDS.821

5. flavin reductase (FLVR), EC 1.5.1.30, 1.5.1.41
   H+ + NADPH + Riboflavin → NADP+ + Reduced riboflavin  (cytosol)
   Genes: Aliivibrio_sp._A37_bc81__testmultiplegenomes.RAST.CDS.2112

6. flavin reductase (NAD) (FLVRx), EC 1.5.1.36, 1.5.1.41
   H+ + NADH + Riboflavin → NAD+ + Reduced riboflavin  (cytosol)
   Genes: Aliivibrio_sp._A37_bc81__testmultiplegenomes.RAST.CDS.2112

7. ferredoxin oxidoreductase (FRDOr)
   Reduced ferredoxin + NADP+ ⇌ Oxidized ferredoxin + H+ + NADPH  (cytosol)
   Genes: Aliivibrio_sp._A37_bc81__testmultiplegenomes.RAST.CDS.1279

8. hydrogenase (ubiquinone-8: 2 protons) (HYD1)
   Hydrogen [cytosol] + 2 H+ [cytosol] + Ubiquinone-8 [cytosol] → 2 H+ [extracellular space] + Ubiquinol-8 [cytosol]
   Genes: Aliivibrio_sp._A37_bc81__testmultiplegenomes.RAST.CDS.475 or Aliivibrio_sp._A37_bc81__testmultiplegenomes.RAST.CDS.358

9. NADH dehydrogenase (ubiquinone-8 ) (NADH5)
   H+ + NADH + Ubiquinone-8 → NAD+ + Ubiquinol-8  (cytosol)
   Genes: (Aliivibrio_sp._A37_bc81__testmultiplegenomes.RAST.CDS.560 or Aliivibrio_sp._A37_bc81__testmultiplegenomes.RAST.CDS.1845) or Aliivibrio_sp._A37_bc81__testmultiplegenomes.RAST.CDS.397 or Aliivibrio_sp._A37_bc81__testmultiplegenomes.RAST.CDS.3782

10. NADH dehydrogenase (demethylmenaquinone-8 & 0 protons) (NADH9)
   2-Demethylmenaquinone 8 + H+ + NADH → 2-Demethylmenaquinol 8 + NAD+  (cytosol)
   Genes: Aliivibrio_sp._A37_bc81__testmultiplegenomes.RAST.CDS.1845 or Aliivibrio_sp._A37_bc81__testmultiplegenomes.RAST.CDS.560

11. Nitrate reductase (Ubiquinol-8) (NO3R1)
   2 H+ [cytosol] + Nitrate [cytosol] + Ubiquinol-8 [cytosol] → H2O [cytosol] + 2 H+ [extracellular space] + Nitrite [cytosol] + Ubiquinone-8 [cytosol]
   Genes: (Aliivibrio_sp._A37_bc81__testmultiplegenomes.RAST.CDS.1413 and Aliivibrio_sp._A37_bc81__testmultiplegenomes.RAST.CDS.1412) or Aliivibrio_sp._A37_bc81__testmultiplegenomes.RAST.CDS.4080

12. nitrite Reductase (NADH) (NTRIR2x), EC 1.7.1.15, 1.7.1.4
   5 H+ + 3 NADH + Nitrite → 2 H2O + 3 NAD+ + Ammonium  (cytosol)
   Genes: (Aliivibrio_sp._A37_bc81__testmultiplegenomes.RAST.CDS.4082 or Aliivibrio_sp._A37_bc81__testmultiplegenomes.RAST.CDS.159) and Aliivibrio_sp._A37_bc81__testmultiplegenomes.RAST.CDS.4080 and (Aliivibrio_sp._A37_bc81__testmultiplegenomes.RAST.CDS.160 or Aliivibrio_sp._A37_bc81__testmultiplegenomes.RAST.CDS.4081)

13. Nitrite reductase (NADP) (NTRIR2y), EC 1.7.1.4
   5 H+ + 3 NADPH + Nitrite → 2 H2O + 3 NADP+ + Ammonium  (cytosol)
   Genes: (Aliivibrio_sp._A37_bc81__testmultiplegenomes.RAST.CDS.159 or Aliivibrio_sp._A37_bc81__testmultiplegenomes.RAST.CDS.4082) or (Aliivibrio_sp._A37_bc81__testmultiplegenomes.RAST.CDS.4081 or Aliivibrio_sp._A37_bc81__testmultiplegenomes.RAST.CDS.160)

14. Cytochrome c nitrite reductase (NTRIR5)
   6 Ferricytochrome c + 2 H2O + Ammonium ⇌ 6 Ferrocytochrome C + 8 H+ + Nitrite  (cytosol)
   Genes: Aliivibrio_sp._A37_bc81__testmultiplegenomes.RAST.CDS.1028

15. NADH dehydrogenase (menaquinone-8 & 0 protons) (NADH10)
   H+ + Menaquinone 8 + NADH → Menaquinol 8 + NAD+  (cytosol)
   Genes: Aliivibrio_sp._A37_bc81__testmultiplegenomes.RAST.CDS.1845 or Aliivibrio_sp._A37_bc81__testmultiplegenomes.RAST.CDS.560

16. Nitrate reductase (Menaquinol-8) (NO3R2)
   2 H+ [cytosol] + Menaquinol 8 [cytosol] + Nitrate [cytosol] → H2O [cytosol] + 2 H+ [extracellular space] + Menaquinone 8 [cytosol] + Nitrite [cytosol]
   Genes: Aliivibrio_sp._A37_bc81__testmultiplegenomes.RAST.CDS.4080 or (Aliivibrio_sp._A37_bc81__testmultiplegenomes.RAST.CDS.160 or Aliivibrio_sp._A37_bc81__testmultiplegenomes.RAST.CDS.4081)

17. bio1
   0.00280616 10-Formyltetrahydrofolate + 0.00280616 2-Demethylmenaquinone 8 + 0.00280616 5-Methyltetrahydrofolate + 0.00280616 acyl carrier protein + 0.0250106 Peptidoglycan polymer (n subunits) + 0.00280616 Adenosylcobalamin + 0.427934 L-alanine + 0.00280616 S-Adenosyl-L-methionine + 0.246697 L-arginine + 0.200831 L-asparagine + 0.200831 L-aspartate + 40.1102 ATP + 0.00280616 Biotin + 0.00280616 calcium(2+) + 0.00280616 Chloride + 0.0311453 cardiolipin (tetraoctadecanoyl, n-C18:0) + 0.00280616 CoA + 0.00280616 Co2+ + 0.0250106 core oligosaccharide lipid A + 0.0841036 CTP + 0.00280616 Cu2+ + 0.0761465 L-cysteine + 0.0194833 dATP + 0.0125616 dCTP + 0.0125616 dGTP + DNA replication + 0.0194833 dTTP + 0.00280616 FAD + 0.00280616 Fe2+ + 0.00280616 Fe3+ + 0.00280616 FMN + 0.219088 L-glutamine + 0.219088 L-glutamate + 0.50987 Glycine + 0.00280616 Reduced glutathione + 0.135407 GTP + 35.5403 H2O + 0.0792636 L-histidine + 0.241799 L-isoleucine + 0.00280616 potassium + 0.375389 L-leucine + 0.285438 L-lysine + 0.127801 L-methionine + 0.00280616 magnesium + 0.00280616 Mn2+ + 0.00280616 Menaquinone 8 + 0.00280616 NAD+ + 0.00280616 NADP+ + 0.0311453 phosphatidylethanolamine (dioctadecanoyl, n-C18:0) + 0.0311453 Phosphatidylglycerol (dioctadecanoyl, n-C18:0) + 0.154519 L-phenylalanine + 0.00280616 Protoheme + 0.184355 L-proline + Protein biosynthesis + 0.00280616 Putrescine + 0.00280616 Pyridoxal 5-phosphate + 0.00280616 Ubiquinone-8 + 0.00280616 Riboflavin + RNA transcription + 0.179456 L-serine + 0.00280616 Siroheme + 0.00280616 sulfate + 0.00280616 Spermidine + 0.00280616 5,6,7,8-Tetrahydrofolate + 0.00280616 Thiamine diphosphate + 0.211073 L-threonine + 0.0472019 L-tryptophan + 0.120677 L-tyrosine + 0.00280616 UDP-N-acetyl-alpha-D-glucosamine(2-) + 0.0250106 Undecaprenyl diphosphate + 0.0908319 UTP + 0.352233 L-valine + 0.00280616 Zinc → 0.0250106 Peptidoglycan polymer (n-1 subunits) + 40 ADP + 0.00280616 apoprotein + Produced biomass + 0.00280616 Cobinamide + 0.00280616 5,6-Dimethylbenzimidazole + 40 H+ + 39.9972 phosphate + 0.484608 Diphosphate  (cytosol)

18. Trimethylamine N-oxide reductase (menaquinol 8) (TMAOR1)
   H+ + Menaquinol 8 + Trimethylamine N-oxide → H2O + Menaquinone 8 + trimethylamine  (cytosol)
   Genes: Aliivibrio_sp._A37_bc81__testmultiplegenomes.RAST.CDS.3978 or Aliivibrio_sp._A37_bc81__testmultiplegenomes.RAST.CDS.3372 or Aliivibrio_sp._A37_bc81__testmultiplegenomes.RAST.CDS.3373 or Aliivibrio_sp._A37_bc81__testmultiplegenomes.RAST.CDS.3977